photorespiration in an organism or community that the file does not name
Subsystem of PlantCoreMetabolism v1.3.0 (Toepfer-Lab/cobramod), a genome-scale metabolic model of an organism or community that the file does not name. It holds 9 reactions.

1. GLY3KIN-RXN:Glycerate kinase, EC 2.7.1.31
   Glycerate + 0.9 ATP + 0.1 aATP => 0.9 H+ + 0.2 aADP + 0.8 ADP + 3-Phosphoglycerate  (plastid)

2. RXN-961:NIL, EC 4.1.1.-
   OXYGEN-MOLECULE + D-RIBULOSE-15-P2 => 2 H+ + CPD-67 + 3-Phosphoglycerate  (plastid)

3. GPH-RXN:Phosphoglycolate phosphatase, EC 3.1.3.18
   CPD-67 + H2O => Pi + Glycolate  (plastid)

4. GLYOHMETRANS-RXN:NIL, EC 2.1.2.1
   L-Serine + Tetrahydrofolate <=> Glycine + H2O + METHYLENE-THF  (cytoplasm)

5. GLYOHMETRANS-RXN:NIL, EC 2.1.2.1
   L-Serine + Tetrahydrofolate <=> METHYLENE-THF + Glycine + H2O  (mitochondrion)

6. GCVMULTI-RXN:NIL
   Tetrahydrofolate + Glycine + NAD => CARBON-DIOXIDE + NH3 + METHYLENE-THF + NADH  (mitochondrion)

7. GLYOHMETRANS-RXN:NIL, EC 2.1.2.1
   Tetrahydrofolate + L-Serine <=> Glycine + H2O + METHYLENE-THF  (plastid)

8. RXN-969:NIL, EC 1.1.3.15
   OXYGEN-MOLECULE + Glycolate => Glyoxalate + HYDROGEN-PEROXIDE  (peroxisome)

9. GLYCINE-AMINOTRANSFERASE-RXN:Glycine aminotransferase, EC 2.6.1.4
   Glyoxalate + L-Glutamate <=> 2-KETOGLUTARATE + Glycine  (peroxisome)